AGORA2 Bacillus cereus AH187 F4810 72: Galactose metabolism
Organism: Bacillus cereus AH187 F4810 72
5 reactions and 17 genes.

reaction | equation | compartment | EC | gene rule | PMID
GALT: Galactose-1-Phosphate Uridylyltransferase | D-galactopyranose 1-phosphate + H+ + UTP <-> Diphosphate + UDP-D-galactose(2-) | cytosol | 2.7.7.10, 2.7.7.64 | 6666666.58844.peg.2293 or 6666666.58844.peg.540 | -
UDPG4E: UDPglucose 4-Epimerase | UDPglucose <-> UDP-D-galactose(2-) | cytosol | 5.1.3.2 | 6666666.58844.peg.5562 or 6666666.58844.peg.597 or 6666666.58844.peg.3574 or 6666666.58844.peg.5759 or 6666666.58844.peg.1529 or 6666666.58844.peg.5559 or 6666666.58844.peg.5754 or 6666666.58844.peg.5571 | -
GALU: UTP-Glucose-1-Phosphate Uridylyltransferase | D-Glucose 1-phosphate + H+ + UTP <-> Diphosphate + UDPglucose | cytosol | 2.7.7.9 | 6666666.58844.peg.5192 or 6666666.58844.peg.5574 | -
LACZ: b-galactosidase | H2O + Lactose -> D-Galactose + D-glucose | cytosol | 3.2.1.23 | 6666666.58844.peg.596 or 6666666.58844.peg.608 or 6666666.58844.peg.202 or 6666666.58844.peg.2850 | -
TGBPA: Tagatose-bisphosphate aldolase | D-Tagatose 1,6-biphosphate <-> Dihydroxyacetone phosphate + Glyceraldehyde 3-phosphate | cytosol | 4.1.2.40 | 6666666.58844.peg.2290 | -

Genes: 6666666.58844.peg.2293, 6666666.58844.peg.540, 6666666.58844.peg.5192, 6666666.58844.peg.5574, 6666666.58844.peg.596, 6666666.58844.peg.608, 6666666.58844.peg.202, 6666666.58844.peg.2850, 6666666.58844.peg.2290, 6666666.58844.peg.5562, 6666666.58844.peg.597, 6666666.58844.peg.3574, 6666666.58844.peg.5759, 6666666.58844.peg.1529, 6666666.58844.peg.5559, 6666666.58844.peg.5754, 6666666.58844.peg.5571